PWY-8187 in an organism or community that the file does not name
Subsystem of GCA_000026225.1 (dienerlab/2026_strain_course), a genome-scale metabolic model of an organism or community that the file does not name. It holds 8 reactions and 5 genes.

- H2O + L-Arginine → NH3 + Citrulline in the cytosol. L-Arginine iminohydrolase (EC 3.5.3.6), encoded by CU928158_2_4101. KEGG R00552; MetaNetX MNXR95941.
- Carbamoylphosphate + Ornithine → Phosphate + H+ + Citrulline in the cytosol. Carbamoyl-phosphate:L-ornithine carbamoyltransferase (EC 2.1.3.3), encoded by CU928158_2_4099 or CU928158_2_4103. KEGG R01398; MetaNetX MNXR102137.
- NAD + trans-4-Hydroxy-L-proline → 2 H+ + NADH + 3-Hydroxy-L-1-pyrroline-5-carboxylate in the cytosol. trans-4-Hydroxy-L-proline:NAD+ 5-oxidoreductase (EC 1.5.1.2), encoded by CU928158_2_2505. KEGG R03291; MetaNetX MNXR100698.
- NADP + trans-4-Hydroxy-L-proline → 2 H+ + NADPH + 3-Hydroxy-L-1-pyrroline-5-carboxylate in the cytosol. trans-4-Hydroxy-L-proline:NADP+ 5-oxidoreductase (EC 1.5.1.2), encoded by CU928158_2_2505. KEGG R03293; MetaNetX MNXR100699.
- L-Glutamate5-semialdehyde → H2O + H+ + 1-Pyrroline-5-carboxylate in the cytosol. L-glutamate 5-semialdehyde dehydratase (spontaneous), no gene assigned. KEGG R03314; MetaNetX MNXR99897.
- 2 H+ + NADH + 1-Pyrroline-5-carboxylate → NAD + L-Proline in the cytosol. L-Proline:NAD+ 5-oxidoreductase (EC 1.5.1.2), encoded by CU928158_2_2505. KEGG R01248; MetaNetX MNXR102303.
- L-Proline + Ubiquinone-8 → H+ + 1-Pyrroline-5-carboxylate + Ubiquinol-8 in the cytosol. proline oxidase (EC 1.5.5.2), encoded by CU928158_2_1809 or CU928158_2_2505.
- 2 H+ + NADPH + 1-Pyrroline-5-carboxylate → NADP + L-Proline in the cytosol. L-Proline:NADP+ 5-oxidoreductase (EC 1.5.1.2), encoded by CU928158_2_2505. KEGG R01251; MetaNetX MNXR102302.